SRR9222102.asm1 (Gibbons-Lab/2021_microbiome_course_data): Transport, Inner Membrane
Organism: an organism or community that the file does not name
133 reactions and 83 genes.
The model file names no subsystems; reactions are grouped by the subsystem or pathway that their identifiers have in BiGG, VMH, KEGG or MetaCyc, so a group may be only a fragment of its pathway.

1. 1,2 diacylglycerol transport via flipping (periplasm to cytoplasm, n-C12:0)
   1,2-Diacyl-sn-glycerol (didodecanoyl, n-C12:0) [periplasm] → 1,2-Diacyl-sn-glycerol (didodecanoyl, n-C12:0) [cytosol]

2. 1,2 diacylglycerol transport via flipping (periplasm to cytoplasm, n-C14:0)
   1,2-Diacyl-sn-glycerol (ditetradecanoyl, n-C14:0) [periplasm] → 1,2-Diacyl-sn-glycerol (ditetradecanoyl, n-C14:0) [cytosol]

3. 1,2 diacylglycerol transport via flipping (periplasm to cytoplasm, n-C14:1)
   1,2-Diacyl-sn-glycerol (ditetradec-7-enoyl, n-C14:1) [periplasm] → 1,2-Diacyl-sn-glycerol (ditetradec-7-enoyl, n-C14:1) [cytosol]

4. 1,2 diacylglycerol transport via flipping (periplasm to cytoplasm, n-C16:0)
   1,2-Diacyl-sn-glycerol (dihexadecanoyl, n-C16:0) [periplasm] → 1,2-Diacyl-sn-glycerol (dihexadecanoyl, n-C16:0) [cytosol]

5. 1,2 diacylglycerol transport via flipping (periplasm to cytoplasm, n-C16:1)
   1,2-Diacyl-sn-glycerol (dihexadec-9-enoyl, n-C16:1) [periplasm] → 1,2-Diacyl-sn-glycerol (dihexadec-9-enoyl, n-C16:1) [cytosol]

6. 1,2 diacylglycerol transport via flipping (periplasm to cytoplasm, n-C18:0)
   1,2-Diacyl-sn-glycerol (dioctadecanoyl, n-C18:0) [periplasm] → 1,2-Diacyl-sn-glycerol (dioctadecanoyl, n-C18:0) [cytosol]

7. 1,2 diacylglycerol transport via flipping (periplasm to cytoplasm, n-C18:1)
   1,2-Diacyl-sn-glycerol (dioctadec-11-enoyl, n-C18:1) [periplasm] → 1,2-Diacyl-sn-glycerol (dioctadec-11-enoyl, n-C18:1) [cytosol]

8. 2-Acyl-sn-glycero-3-phosphoethanolamine (n-C12:0) transporter via facilitated diffusion (periplasm)
   2-Acyl-sn-glycero-3-phosphoethanolamine (n-C12:0) [periplasm] → 2-Acyl-sn-glycero-3-phosphoethanolamine (n-C12:0) [cytosol]

9. 2-Acyl-sn-glycero-3-phosphoethanolamine (n-C14:0) transporter via facilitated diffusion (periplasm)
   2-Acyl-sn-glycero-3-phosphoethanolamine (n-C14:0) [periplasm] → 2-Acyl-sn-glycero-3-phosphoethanolamine (n-C14:0) [cytosol]

10. 2-Acyl-sn-glycero-3-phosphoethanolamine (n-C14:1) transporter via facilitated diffusion (periplasm)
   2-Acyl-sn-glycero-3-phosphoethanolamine (n-C14:1) [periplasm] → 2-Acyl-sn-glycero-3-phosphoethanolamine (n-C14:1) [cytosol]

11. 2-Acyl-sn-glycero-3-phosphoethanolamine (n-C16:0) transporter via facilitated diffusion (periplasm)
   2-Acyl-sn-glycero-3-phosphoethanolamine (n-C16:0) [periplasm] → 2-Acyl-sn-glycero-3-phosphoethanolamine (n-C16:0) [cytosol]

12. 2-Acyl-sn-glycero-3-phosphoethanolamine (n-C16:1) transporter via facilitated diffusion (periplasm)
   2-Acyl-sn-glycero-3-phosphoethanolamine (n-C16:1) [periplasm] → 2-Acyl-sn-glycero-3-phosphoethanolamine (n-C16:1) [cytosol]

13. 2-Acyl-sn-glycero-3-phosphoethanolamine (n-C18:0) transporter via facilitated diffusion (periplasm)
   2-Acyl-sn-glycero-3-phosphoethanolamine (n-C18:0) [periplasm] → 2-Acyl-sn-glycero-3-phosphoethanolamine (n-C18:0) [cytosol]

14. 2-Acyl-sn-glycero-3-phosphoethanolamine (n-C18:1) transporter via facilitated diffusion (periplasm)
   2-Acyl-sn-glycero-3-phosphoethanolamine (n-C18:1) [periplasm] → 2-Acyl-sn-glycero-3-phosphoethanolamine (n-C18:1) [cytosol]

15. 2-Acyl-sn-glycero-3-phosphoglycerol (n-C16:1) transporter via facilitated diffusion (periplasm)
   2-Acyl-sn-glycero-3-phosphoglycerol (n-C16:1) [periplasm] → 2-Acyl-sn-glycero-3-phosphoglycerol (n-C16:1) [cytosol]

16. N-Acetyl-D-glucosamine transport via PEP:Pyr PTS  (periplasm)
   N-Acetyl-D-glucosamine [periplasm] + Phosphoenolpyruvate [cytosol] → N-Acetyl-D-glucosamine 6-phosphate [cytosol] + Pyruvate [cytosol]
   Genes: k141_38_27 or k141_6_24 or (k141_23_26 and k141_6_24) or (k141_23_26 and k141_38_27 and k141_6_24) or (k141_23_26 and k141_6_24 and k141_85_69)

17. N-acetylmuramate transport via PEP:Pyr PTS (periplasm)
   N-Acetylmuramate [periplasm] + Phosphoenolpyruvate [cytosol] → N-acetylmuramate 6-phosphate [cytosol] + Pyruvate [cytosol]
   Genes: (k141_23_26 and k141_38_27) or (k141_23_26 and k141_37_42 and k141_38_27) or (k141_23_26 and k141_37_42 and k141_85_69)

18. Adenine transport via proton symport (reversible) (periplasm)
   Adenine [periplasm] + H+ [periplasm] → Adenine [cytosol] + H+ [cytosol]
   Genes: k141_2_104 or k141_77_57

19. AEP transport via ABC system periplasm
   2-Aminoethylphosphonate [periplasm] + ATP [cytosol] + H2O [cytosol] → 2-Aminoethylphosphonate [cytosol] + ADP [cytosol] + H+ [cytosol] + Phosphate [cytosol]
   Genes: k141_72_211 or (k141_37_90 and k141_37_91)

20. D-alanyl-D-alanine (DalaDala) transport via ABC system (periplasm)
   D-Alanyl-D-alanine [periplasm] + ATP [cytosol] + H2O [cytosol] → ADP [cytosol] + D-Alanyl-D-alanine [cytosol] + H+ [cytosol] + Phosphate [cytosol]
   Genes: k141_23_30 or (k141_23_30 and k141_23_32) or (k141_23_29 and k141_23_30 and k141_23_32) or (k141_23_29 and k141_23_30 and k141_23_31 and k141_23_32)

21. Arbutin transport via PEP:Pyr PTS (periplasm)
   Arbutin [periplasm] + Phosphoenolpyruvate [cytosol] → Arbutin 6-phosphate [cytosol] + Pyruvate [cytosol]
   Genes: (k141_23_26 and k141_38_24) or (k141_23_26 and k141_58_90) or (k141_23_26 and k141_58_91)

22. L-arginine transport via ABC system (periplasm), EC 3.6.3.21
   L-Arginine [periplasm] + ATP [cytosol] + H2O [cytosol] → ADP [cytosol] + L-Arginine [cytosol] + H+ [cytosol] + Phosphate [cytosol]
   Genes: k141_47_101 or k141_51_176 or k141_72_175 or k141_86_44 or (k141_5_133 and k141_72_176) or (k141_72_175 and k141_72_176)

23. L-aspartate transport via ABC system (periplasm), EC 3.6.3.21
   L-Aspartate [periplasm] + ATP [cytosol] + H2O [cytosol] → ADP [cytosol] + L-Aspartate [cytosol] + H+ [cytosol] + Phosphate [cytosol]
   Genes: k141_41_12 or k141_47_102 or k141_72_175 or (k141_47_102 and k141_72_175) or (k141_51_33 and k141_72_176)

24. Calcium transport via ABC system (periplasm), EC 3.6.3.8
   ATP [cytosol] + Calcium [periplasm] + H2O [cytosol] → ADP [cytosol] + Calcium [cytosol] + H+ [cytosol] + Phosphate [cytosol]
   Genes: k141_37_66

25. Cellobiose transport via PEPPyr PTS
   Cellobiose [extracellular space] + Phosphoenolpyruvate [cytosol] → 6-Phospho-beta-D-glucosyl-(1,4)-D-glucose [cytosol] + Pyruvate [cytosol]
   Genes: (k141_23_26 and k141_38_24) or (k141_23_26 and k141_58_62) or (k141_23_26 and k141_5_143) or (k141_23_26 and k141_58_62 and k141_5_37) or (k141_23_26 and k141_51_76 and k141_5_143 and k141_5_144) or (k141_23_26 and k141_58_62 and k141_5_143 and k141_5_37) or (k141_23_26 and k141_58_62 and k141_5_145 and k141_5_37) or (k141_23_26 and k141_58_62 and k141_5_143 and k141_5_144 and k141_5_145)

26. L-Cysteinylglycine (Cys-Gly) transport via ABC system (periplasm)
   ATP [cytosol] + Cys Gly [periplasm] + H2O [cytosol] → ADP [cytosol] + Cys Gly [cytosol] + H+ [cytosol] + Phosphate [cytosol]
   Genes: (k141_23_29 and k141_23_30 and k141_23_32) or (k141_23_29 and k141_23_30 and k141_23_31 and k141_23_32)

27. Choline transport via ABC system (periplasm)
   ATP [cytosol] + Choline [periplasm] + H2O [cytosol] → ADP [cytosol] + Choline [cytosol] + H+ [cytosol] + Phosphate [cytosol]
   Genes: k141_59_31 or (k141_59_30 and k141_59_31)

28. Chitobiose transport via PEP:Pyr PTS (periplasm)
   N,N'-diacetylchitobiose [periplasm] + Phosphoenolpyruvate [cytosol] → Diacetylchitobiose-6-phosphate [cytosol] + Pyruvate [cytosol]
   Genes: k141_23_26 or (k141_23_26 and k141_51_76 and k141_5_143 and k141_5_144)

29. CO2 transporter via diffusion (periplasm)
   CO2 [periplasm] ⇌ CO2 [cytosol]
   Genes: none (spontaneous)

30. Copper transport via ABC system (periplasm), EC 3.6.3.4
   ATP [cytosol] + Copper [periplasm] + H2O [cytosol] → ADP [cytosol] + Copper [cytosol] + H+ [cytosol] + Phosphate [cytosol]
   Genes: k141_47_56 or k141_70_34

31. Co transport via diffusion (periplasm to cytosol)
   Carbon monoxide [periplasm] ⇌ Carbon monoxide [cytosol]
   Genes: none (spontaneous)

32. D-alanine transport via ABC peptide transporter
   D-Alanine [periplasm] + ATP [cytosol] + H2O [cytosol] → ADP [cytosol] + D-Alanine [cytosol] + H+ [cytosol] + Phosphate [cytosol]
   Genes: k141_34_14 and k141_34_15 and k141_34_16 and k141_34_17

33. Fatty-acid--CoA ligase (pentanoate / valerate transport via vectoral Co-A coupling)
   ATP [cytosol] + CoA [cytosol] + H+ [periplasm] + Pentanoate [periplasm] → AMP [cytosol] + H+ [cytosol] + Diphosphate [cytosol] + Pentanoyl-CoA [cytosol]
   Genes: k141_23_22

34. Iron (II) transport via ABC system (GTP) (periplasm)
   Fe2+ [periplasm] + GTP [cytosol] + H2O [cytosol] → Fe2+ [cytosol] + GDP [cytosol] + H+ [cytosol] + Phosphate [cytosol]
   Genes: k141_52_69 or k141_72_402

35. Iron (III) transport via ABC system (GTP) (periplasm)
   Iron (Fe3+) [periplasm] + GTP [cytosol] + H2O [cytosol] → Iron (Fe3+) [cytosol] + GDP [cytosol] + H+ [cytosol] + Phosphate [cytosol]
   Genes: k141_52_69

36. Enterochelin transport2 via ABC system periplasm
   ATP [cytosol] + Enterochelin [cytosol] + H2O [cytosol] → ADP [cytosol] + Enterochelin [periplasm] + H+ [cytosol] + Phosphate [cytosol]
   Genes: k141_17_31 or k141_25_7

37. Fructose transport via PEP:Pyr PTS (f6p generating) (periplasm)
   D-Fructose [periplasm] + Phosphoenolpyruvate [cytosol] → D-Fructose 6-phosphate [cytosol] + Pyruvate [cytosol]
   Genes: (k141_42_11 and k141_51_26 and k141_5_86) or (k141_23_26 and k141_42_11 and k141_51_26 and k141_5_86)

38. D-fructose transport via PEP:Pyr PTS (periplasm)
   D-Fructose [periplasm] + Phosphoenolpyruvate [cytosol] → D-Fructose 1-phosphate [cytosol] + Pyruvate [cytosol]
   Genes: (k141_23_26 and k141_2_22) or (k141_2_22 and k141_58_62)

39. D-galactose transport via ABC system (periplasm), EC 3.6.3.17
   ATP [cytosol] + D-Galactose [periplasm] + H2O [cytosol] → ADP [cytosol] + D-Galactose [cytosol] + H+ [cytosol] + Phosphate [cytosol]
   Genes: k141_17_37 or k141_42_23 or k141_72_250

40. D-glucose transport via ABC system (periplasm), EC 3.6.3.17
   ATP [cytosol] + D-Glucose [periplasm] + H2O [cytosol] → ADP [cytosol] + D-Glucose [cytosol] + H+ [cytosol] + Phosphate [cytosol]
   Genes: k141_42_23 or k141_70_50 or k141_72_250

41. D-glucose transport via PEP:Pyr PTS (periplasm)
   D-Glucose [periplasm] + Phosphoenolpyruvate [cytosol] → D-Glucose 6-phosphate [cytosol] + Pyruvate [cytosol]
   Genes: k141_38_27 or (k141_23_26 and k141_38_27) or (k141_23_26 and k141_85_69) or (k141_23_26 and k141_38_27 and k141_51_84) or (k141_23_26 and k141_38_27 and k141_6_24) or (k141_23_26 and k141_51_84 and k141_85_69) or (k141_23_26 and k141_6_24 and k141_85_69) or (k141_42_11 and k141_51_26 and k141_5_86) or (k141_23_26 and k141_42_11 and k141_51_26 and k141_5_86)

42. L-glutamine transport via ABC system (periplasm), EC 3.6.3.21
   ATP [cytosol] + L-Glutamine [periplasm] + H2O [cytosol] → ADP [cytosol] + L-Glutamine [cytosol] + H+ [cytosol] + Phosphate [cytosol]
   Genes: (k141_47_102 and k141_72_175) or (k141_72_175 and k141_72_176)

43. 4-aminobutyrate/glutamate antiport (periplasm)
   4-Aminobutanoate [cytosol] + L-Glutamate [periplasm] ⇌ 4-Aminobutanoate [periplasm] + L-Glutamate [cytosol]

44. L-glutamate transport via ABC system (periplasm), EC 3.6.3.21
   ATP [cytosol] + L-Glutamate [periplasm] + H2O [cytosol] → ADP [cytosol] + L-Glutamate [cytosol] + H+ [cytosol] + Phosphate [cytosol]
   Genes: k141_41_12 or k141_47_102 or k141_72_175 or (k141_47_102 and k141_72_175) or (k141_51_33 and k141_72_176)

45. Sn-Glycerol 3-phosphate transport via ABC system (periplasm), EC 3.6.3.20
   ATP [cytosol] + Glycerol 3-phosphate [periplasm] + H2O [cytosol] → ADP [cytosol] + Glycerol 3-phosphate [cytosol] + H+ [cytosol] + Phosphate [cytosol]
   Genes: k141_70_50 and k141_70_54

46. Glycerol transport via channel (periplasm)
   Glycerol [cytosol] ⇌ Glycerol [periplasm]
   Genes: none (spontaneous)

47. Guanine transport in via proton symport (periplasm)
   Guanine [periplasm] + H+ [periplasm] → Guanine [cytosol] + H+ [cytosol]
   Genes: k141_2_104 or k141_77_57

48. Guanine transport via diffusion (periplasm)
   Guanine [periplasm] ⇌ Guanine [cytosol]
   Genes: k141_77_57

49. H2O transport via diffusion (periplasm)
   H2O [periplasm] ⇌ H2O [cytosol]
   Genes: none (spontaneous)

50. Mercury  Hg2  transport via diffusion  periplasm to cytoplasm
   Mercury charged 2 [periplasm] → Mercury charged 2 [cytosol]

51. Hypoxanthine transport in via proton symport (periplasm)
   H+ [periplasm] + Hypoxanthine [periplasm] → H+ [cytosol] + Hypoxanthine [cytosol]
   Genes: k141_77_57

52. Hypoxanthine transport (periplasm)
   Hypoxanthine [periplasm] ⇌ Hypoxanthine [cytosol]
   Genes: k141_77_57

53. Lactose transport via proton aniport (periplasm)
   H+ [periplasm] + Lactose [cytosol] → H+ [cytosol] + Lactose [periplasm]

54. L-leucine transport via ABC system (periplasm)
   ATP [cytosol] + H2O [cytosol] + L-Leucine [periplasm] → ADP [cytosol] + H+ [cytosol] + L-Leucine [cytosol] + Phosphate [cytosol]
   Genes: k141_72_175 or (k141_34_14 and k141_34_15 and k141_34_16 and k141_34_17) or (k141_34_14 and k141_34_15 and k141_34_16 and k141_34_17 and k141_34_18)

55. L-leucine reversible transport via proton symport (periplasm)
   H+ [periplasm] + L-Leucine [periplasm] → H+ [cytosol] + L-Leucine [cytosol]
   Genes: k141_58_48

56. L-lysine transport via ABC system (periplasm), EC 3.6.3.21
   ATP [cytosol] + H2O [cytosol] + L-Lysine [periplasm] → ADP [cytosol] + H+ [cytosol] + L-Lysine [cytosol] + Phosphate [cytosol]
   Genes: k141_47_101 or (k141_5_133 and k141_72_176) or (k141_72_175 and k141_72_176)

57. Maltohexaose transport via ABC system (periplasm)
   ATP [cytosol] + H2O [cytosol] + Maltohexaose [periplasm] → ADP [cytosol] + H+ [cytosol] + Maltohexaose [cytosol] + Phosphate [cytosol]
   Genes: k141_70_50 or (k141_70_50 and k141_70_54)

58. Maltose transport via ABC system (periplasm), EC 3.6.3.19
   ATP [cytosol] + H2O [cytosol] + Maltose [periplasm] → ADP [cytosol] + H+ [cytosol] + Maltose [cytosol] + Phosphate [cytosol]
   Genes: k141_70_50 or (k141_70_50 and k141_70_54)

59. Maltose transport via PEP:Pyr PTS (periplasm)
   Maltose [periplasm] + Phosphoenolpyruvate [cytosol] → Maltose 6'-phosphate [cytosol] + Pyruvate [cytosol]
   Genes: k141_38_27 or (k141_23_26 and k141_38_27) or (k141_23_26 and k141_85_69) or (k141_23_26 and k141_38_27 and k141_51_84) or (k141_23_26 and k141_51_84 and k141_85_69)

60. D-methionine transport via ABC system (periplasm)
   ATP [cytosol] + H2O [cytosol] + D-Methionine [periplasm] → ADP [cytosol] + H+ [cytosol] + D-Methionine [cytosol] + Phosphate [cytosol]
   Genes: (k141_72_392 and k141_72_393) or (k141_72_391 and k141_72_392 and k141_72_393)

61. L-methionine transport via ABC system (periplasm)
   ATP [cytosol] + H2O [cytosol] + L-Methionine [periplasm] → ADP [cytosol] + H+ [cytosol] + L-Methionine [cytosol] + Phosphate [cytosol]
   Genes: k141_72_175 or (k141_72_392 and k141_72_393) or (k141_72_391 and k141_72_392 and k141_72_393)

62. Magnesium transport in via proton symport (periplasm)
   H+ [periplasm] + Magnesium [periplasm] → H+ [cytosol] + Magnesium [cytosol]
   Genes: k141_2_49

63. Ornithine transport via ABC system (periplasm), EC 3.6.3.21
   ATP [cytosol] + H2O [cytosol] + Ornithine [periplasm] → ADP [cytosol] + H+ [cytosol] + Ornithine [cytosol] + Phosphate [cytosol]
   Genes: k141_47_101 or (k141_5_133 and k141_72_176) or (k141_72_175 and k141_72_176)

64. Phosphatidate transport via ABC system (n-C12:0, periplasm)
   ATP [cytosol] + H2O [cytosol] + 1,2-didodecanoyl-sn-glycerol 3-phosphate [cytosol] → ADP [cytosol] + H+ [cytosol] + 1,2-didodecanoyl-sn-glycerol 3-phosphate [periplasm] + Phosphate [cytosol]
   Genes: k141_20_9 or k141_25_7 or k141_47_36

65. Phosphatidate transport via ABC system (n-C14:0, periplasm)
   ATP [cytosol] + H2O [cytosol] + 1,2-ditetradecanoyl-sn-glycerol 3-phosphate [cytosol] → ADP [cytosol] + H+ [cytosol] + 1,2-ditetradecanoyl-sn-glycerol 3-phosphate [periplasm] + Phosphate [cytosol]
   Genes: k141_20_9 or k141_47_36

66. Phosphatidate transport via ABC system (n-C14:1, periplasm)
   ATP [cytosol] + H2O [cytosol] + 1,2-ditetradec-7-enoyl-sn-glycerol 3-phosphate [cytosol] → ADP [cytosol] + H+ [cytosol] + 1,2-ditetradec-7-enoyl-sn-glycerol 3-phosphate [periplasm] + Phosphate [cytosol]
   Genes: k141_20_9 or k141_47_36

67. Phosphatidate transport via ABC system (n-C16:0, periplasm)
   ATP [cytosol] + H2O [cytosol] + 1,2-dihexadecanoyl-sn-glycerol 3-phosphate [cytosol] → ADP [cytosol] + H+ [cytosol] + 1,2-dihexadecanoyl-sn-glycerol 3-phosphate [periplasm] + Phosphate [cytosol]
   Genes: k141_20_9 or k141_25_7 or k141_47_36

68. Phosphatidate transport via ABC system (n-C16:1, periplasm)
   ATP [cytosol] + H2O [cytosol] + 1,2-dihexadec-9-enoyl-sn-glycerol 3-phosphate [cytosol] → ADP [cytosol] + H+ [cytosol] + 1,2-dihexadec-9-enoyl-sn-glycerol 3-phosphate [periplasm] + Phosphate [cytosol]
   Genes: k141_20_9 or k141_25_7 or k141_47_36

69. Phosphatidate transport via ABC system (n-C18:0, periplasm)
   ATP [cytosol] + H2O [cytosol] + 1,2-dioctadecanoyl-sn-glycerol 3-phosphate [cytosol] → ADP [cytosol] + H+ [cytosol] + 1,2-dioctadecanoyl-sn-glycerol 3-phosphate [periplasm] + Phosphate [cytosol]
   Genes: k141_20_9 or k141_25_7 or k141_47_36

70. Phosphatidate transport via ABC system (n-C18:1, periplasm)
   ATP [cytosol] + H2O [cytosol] + 1,2-dioctadec-11-enoyl-sn-glycerol 3-phosphate [cytosol] → ADP [cytosol] + H+ [cytosol] + 1,2-dioctadec-11-enoyl-sn-glycerol 3-phosphate [periplasm] + Phosphate [cytosol]
   Genes: k141_20_9 or k141_25_7 or k141_47_36

71. Phosphatidylethanolamine transport via ABC system (n-C12:0, periplasm)
   ATP [cytosol] + H2O [cytosol] + Phosphatidylethanolamine (didodecanoyl, n-C12:0) [cytosol] → ADP [cytosol] + H+ [cytosol] + Phosphatidylethanolamine (didodecanoyl, n-C12:0) [periplasm] + Phosphate [cytosol]
   Genes: k141_20_9 or k141_25_7 or k141_47_36

72. Phosphatidylethanolamine transport via ABC system (n-C14:0, periplasm)
   ATP [cytosol] + H2O [cytosol] + Phosphatidylethanolamine (ditetradecanoyl, n-C14:0) [cytosol] → ADP [cytosol] + H+ [cytosol] + Phosphatidylethanolamine (ditetradecanoyl, n-C14:0) [periplasm] + Phosphate [cytosol]
   Genes: k141_20_9 or k141_25_7 or k141_47_36

73. Phosphatidylethanolamine transport via ABC system (n-C14:1, periplasm)
   ATP [cytosol] + H2O [cytosol] + Phosphatidylethanolamine (ditetradec-7-enoyl, n-C14:1) [cytosol] → ADP [cytosol] + H+ [cytosol] + Phosphatidylethanolamine (ditetradec-7-enoyl, n-C14:1) [periplasm] + Phosphate [cytosol]
   Genes: k141_20_9 or k141_25_7 or k141_47_36

74. Phosphatidylethanolamine transport via ABC system (n-C16:0, periplasm)
   ATP [cytosol] + H2O [cytosol] + Phosphatidylethanolamine (dihexadecanoyl, n-C16:0) [cytosol] → ADP [cytosol] + H+ [cytosol] + Phosphatidylethanolamine (dihexadecanoyl, n-C16:0) [periplasm] + Phosphate [cytosol]
   Genes: k141_20_9 or k141_25_7 or k141_47_36

75. Phosphatidylethanolamine transport via ABC system (n-C16:1, periplasm)
   ATP [cytosol] + H2O [cytosol] + Phosphatidylethanolamine (dihexadec-9enoyl, n-C16:1) [cytosol] → ADP [cytosol] + H+ [cytosol] + Phosphatidylethanolamine (dihexadec-9enoyl, n-C16:1) [periplasm] + Phosphate [cytosol]
   Genes: k141_20_9 or k141_25_7 or k141_47_36

76. Phosphatidylethanolamine transport via ABC system (n-C18:0, periplasm)
   ATP [cytosol] + H2O [cytosol] + Phosphatidylethanolamine (dioctadecanoyl, n-C18:0) [cytosol] → ADP [cytosol] + H+ [cytosol] + Phosphatidylethanolamine (dioctadecanoyl, n-C18:0) [periplasm] + Phosphate [cytosol]
   Genes: k141_20_9 or k141_25_7 or k141_47_36

77. Phosphatidylethanolamine transport via ABC system (n-C18:1, periplasm)
   ATP [cytosol] + H2O [cytosol] + Phosphatidylethanolamine (dioctadec-11-enoyl, n-C18:1) [cytosol] → ADP [cytosol] + H+ [cytosol] + Phosphatidylethanolamine (dioctadec-11-enoyl, n-C18:1) [periplasm] + Phosphate [cytosol]
   Genes: k141_20_9 or k141_25_7 or k141_47_36

78. Phosphatidylglycerol transport via ABC system (n-C12:0, periplasm)
   ATP [cytosol] + H2O [cytosol] + Phosphatidylglycerol (didodecanoyl, n-C12:0) [cytosol] → ADP [cytosol] + H+ [cytosol] + Phosphatidylglycerol (didodecanoyl, n-C12:0) [periplasm] + Phosphate [cytosol]
   Genes: k141_20_9 or k141_25_7 or k141_47_36

79. Phosphatidylglycerol transport via ABC system (n-C14:0, periplasm)
   ATP [cytosol] + H2O [cytosol] + Phosphatidylglycerol (ditetradecanoyl, n-C14:0) [cytosol] → ADP [cytosol] + H+ [cytosol] + Phosphatidylglycerol (ditetradecanoyl, n-C14:0) [periplasm] + Phosphate [cytosol]
   Genes: k141_20_9 or k141_25_7 or k141_47_36

80. Phosphatidylglycerol transport via ABC system (n-C14:1, periplasm)
   ATP [cytosol] + H2O [cytosol] + Phosphatidylglycerol (ditetradec-7-enoyl, n-C14:1) [cytosol] → ADP [cytosol] + H+ [cytosol] + Phosphatidylglycerol (ditetradec-7-enoyl, n-C14:1) [periplasm] + Phosphate [cytosol]
   Genes: k141_20_9 or k141_25_7 or k141_47_36

81. Phosphatidylglycerol transport via ABC system (n-C16:0, periplasm)
   ATP [cytosol] + H2O [cytosol] + Phosphatidylglycerol (dihexadecanoyl, n-C16:0) [cytosol] → ADP [cytosol] + H+ [cytosol] + Phosphatidylglycerol (dihexadecanoyl, n-C16:0) [periplasm] + Phosphate [cytosol]
   Genes: k141_20_9 or k141_25_7 or k141_47_36

82. Phosphatidylglycerol transport via ABC system (n-C16:1, periplasm)
   ATP [cytosol] + H2O [cytosol] + Phosphatidylglycerol (dihexadec-9-enoyl, n-C16:1) [cytosol] → ADP [cytosol] + H+ [cytosol] + Phosphatidylglycerol (dihexadec-9-enoyl, n-C16:1) [periplasm] + Phosphate [cytosol]
   Genes: k141_20_9 or k141_25_7 or k141_47_36

83. Phosphatidylglycerol transport via ABC system (n-C18:0, periplasm)
   ATP [cytosol] + H2O [cytosol] + Phosphatidylglycerol (dioctadecanoyl, n-C18:0) [cytosol] → ADP [cytosol] + H+ [cytosol] + Phosphatidylglycerol (dioctadecanoyl, n-C18:0) [periplasm] + Phosphate [cytosol]
   Genes: k141_20_9 or k141_25_7 or k141_47_36

84. Phosphatidylglycerol transport via ABC system (n-C18:1, periplasm)
   ATP [cytosol] + H2O [cytosol] + Phosphatidylglycerol (dioctadec-11-enoyl, n-C18:1) [cytosol] → ADP [cytosol] + H+ [cytosol] + Phosphatidylglycerol (dioctadec-11-enoyl, n-C18:1) [periplasm] + Phosphate [cytosol]
   Genes: k141_20_9 or k141_25_7 or k141_47_36

85. Phosphatidylglycerophosphate transport via ABC system (n-C12:0, periplasm)
   ATP [cytosol] + H2O [cytosol] + Phosphatidylglycerophosphate (didodecanoyl, n-C12:0) [cytosol] → ADP [cytosol] + H+ [cytosol] + Phosphatidylglycerophosphate (didodecanoyl, n-C12:0) [periplasm] + Phosphate [cytosol]
   Genes: k141_20_9 or k141_25_7 or k141_47_36

86. Phosphatidylglycerophosphate transport via ABC system (n-C14:0, periplasm)
   ATP [cytosol] + H2O [cytosol] + Phosphatidylglycerophosphate (ditetradecanoyl, n-C14:0) [cytosol] → ADP [cytosol] + H+ [cytosol] + Phosphatidylglycerophosphate (ditetradecanoyl, n-C14:0) [periplasm] + Phosphate [cytosol]
   Genes: k141_20_9 or k141_25_7 or k141_47_36

87. Phosphatidylglycerophosphate transport via ABC system (n-C14:1, periplasm)
   ATP [cytosol] + H2O [cytosol] + Phosphatidylglycerophosphate (ditetradec-7-enoyl, n-C14:1) [cytosol] → ADP [cytosol] + H+ [cytosol] + Phosphatidylglycerophosphate (ditetradec-7-enoyl, n-C14:1) [periplasm] + Phosphate [cytosol]
   Genes: k141_20_9 or k141_25_7 or k141_47_36

88. Phosphatidylglycerophosphate transport via ABC system (n-C16:0, periplasm)
   ATP [cytosol] + H2O [cytosol] + Phosphatidylglycerophosphate (dihexadecanoyl, n-C16:0) [cytosol] → ADP [cytosol] + H+ [cytosol] + Phosphatidylglycerophosphate (dihexadecanoyl, n-C16:0) [periplasm] + Phosphate [cytosol]
   Genes: k141_20_9 or k141_25_7 or k141_47_36

89. Phosphatidylglycerophosphate transport via ABC system (n-C16:1, periplasm)
   ATP [cytosol] + H2O [cytosol] + Phosphatidylglycerophosphate (dihexadec-9-enoyl, n-C16:1) [cytosol] → ADP [cytosol] + H+ [cytosol] + Phosphatidylglycerophosphate (dihexadec-9-enoyl, n-C16:1) [periplasm] + Phosphate [cytosol]
   Genes: k141_20_9 or k141_25_7 or k141_47_36

90. Phosphatidylglycerophosphate transport via ABC system (n-C18:0, periplasm)
   ATP [cytosol] + H2O [cytosol] + Phosphatidylglycerophosphate (dioctadecanoyl, n-C18:0) [cytosol] → ADP [cytosol] + H+ [cytosol] + Phosphatidylglycerophosphate (dioctadecanoyl, n-C18:0) [periplasm] + Phosphate [cytosol]
   Genes: k141_20_9 or k141_25_7 or k141_47_36

91. Phosphatidylglycerophosphate transport via ABC system (n-C18:1, periplasm)
   ATP [cytosol] + H2O [cytosol] + Phosphatidylglycerophosphate (dioctadec-11-enoyl, n-C18:1) [cytosol] → ADP [cytosol] + H+ [cytosol] + Phosphatidylglycerophosphate (dioctadec-11-enoyl, n-C18:1) [periplasm] + Phosphate [cytosol]
   Genes: k141_20_9 or k141_25_7 or k141_47_36

92. Phosphate transport in via three Na+ symporter (periplasm)
   3 Sodium [periplasm] + Phosphate [periplasm] → 3 Sodium [cytosol] + Phosphate [cytosol]
   Genes: k141_37_111

93. Inorganic diphosphatase (one proton translocation) (periplasm), EC 3.6.1.1
   H2O [cytosol] + Diphosphate [cytosol] → H+ [periplasm] + 2 Phosphate [cytosol]
   Genes: k141_72_69

94. L-Prolinylglycine (Pro-Gly) transport via ABC system (periplasm)
   ATP [cytosol] + H2O [cytosol] + L-Prolinylglycine [periplasm] → ADP [cytosol] + H+ [cytosol] + Phosphate [cytosol] + L-Prolinylglycine [cytosol]
   Genes: (k141_23_29 and k141_23_30 and k141_23_32) or (k141_23_29 and k141_23_30 and k141_23_31 and k141_23_32)

95. Putrescine transport via ABC system (periplasm), EC 3.6.3.31
   ATP [cytosol] + H2O [cytosol] + Putrescine [periplasm] → ADP [cytosol] + H+ [cytosol] + Phosphate [cytosol] + Putrescine [cytosol]
   Genes: k141_37_91 or k141_47_128 or (k141_37_91 and k141_47_127) or (k141_47_127 and k141_47_128) or (k141_41_9 and k141_47_126 and k141_47_127) or (k141_47_126 and k141_47_127 and k141_47_128) or (k141_47_126 and k141_47_127 and k141_80_121)

96. D-ribose transport via ABC system (periplasm), EC 3.6.3.17
   ATP [cytosol] + H2O [cytosol] + D-Ribose [periplasm] → ADP [cytosol] + H+ [cytosol] + Phosphate [cytosol] + D-Ribose [cytosol]
   Genes: k141_17_37 or k141_42_23 or k141_58_95 or k141_72_250 or k141_86_44

97. Salmochelin S4 transport via ABC system periplasm
   ATP [cytosol] + H2O [cytosol] + Salmochelin-S4 [cytosol] → ADP [cytosol] + H+ [cytosol] + Phosphate [cytosol] + Salmochelin-S4 [periplasm]
   Genes: k141_17_31 or k141_25_7

98. Sulfite transport via ABC system (periplasm)
   ATP [cytosol] + H2O [cytosol] + Sulfite [periplasm] → ADP [cytosol] + H+ [cytosol] + Phosphate [cytosol] + Sulfite [cytosol]
   Genes: k141_37_91 or k141_59_31

99. Sucrose transport via PEP:Pyr  (periplasm)
   Phosphoenolpyruvate [cytosol] + Sucrose [periplasm] → Pyruvate [cytosol] + Sucrose 6-phosphate [cytosol]
   Genes: k141_21_67 or (k141_23_26 and k141_38_27) or (k141_23_26 and k141_37_42 and k141_38_27)

100. D Tagatose transport via PEPPyr PTS periplasm
   Phosphoenolpyruvate [cytosol] + D-Tagatose [periplasm] → Pyruvate [cytosol] + D-Tagatose-1-phosphate [cytosol]
   Genes: k141_23_26 and k141_2_22 and k141_51_38

101. L-threonine transport via ABC system (periplasm)
   ATP [cytosol] + H2O [cytosol] + L-Threonine [periplasm] → ADP [cytosol] + H+ [cytosol] + Phosphate [cytosol] + L-Threonine [cytosol]
   Genes: k141_34_14 and k141_34_15 and k141_34_16 and k141_34_17 and k141_34_18

102. Trehalose transport via PEP:Pyr PTS (periplasm), EC 2.7.1.69
   Phosphoenolpyruvate [cytosol] + Trehalose [periplasm] → Pyruvate [cytosol] + Alpha,alpha'-Trehalose 6-phosphate [cytosol]
   Genes: k141_51_84 or (k141_23_26 and k141_85_69) or (k141_38_24 and k141_38_27) or (k141_23_26 and k141_38_24 and k141_38_27) or (k141_23_26 and k141_38_24 and k141_85_69)

103. L-valine transport via ABC system (periplasm)
   ATP [cytosol] + H2O [cytosol] + L-Valine [periplasm] → ADP [cytosol] + H+ [cytosol] + Phosphate [cytosol] + L-Valine [cytosol]
   Genes: k141_72_175 or (k141_34_14 and k141_34_15 and k141_34_16 and k141_34_17) or (k141_34_14 and k141_34_15 and k141_34_16 and k141_34_17 and k141_34_18)

104. L-valine reversible transport via proton symport (periplasm)
   H+ [periplasm] + L-Valine [periplasm] → H+ [cytosol] + L-Valine [cytosol]
   Genes: k141_58_48

105. Xanthine transport in via proton symport (periplasm)
   H+ [periplasm] + Xanthine [periplasm] → H+ [cytosol] + Xanthine [cytosol]
   Genes: k141_2_104

106. Autoinducer-2 ABC transporter
   ATP [cytosol] + H2O [cytosol] + (2R,4S)-2-methyl-2,3,3,4-tetrahydroxytetrahydrofuran [periplasm] → ADP [cytosol] + H+ [cytosol] + (2R,4S)-2-methyl-2,3,3,4-tetrahydroxytetrahydrofuran [cytosol] + Phosphate [cytosol]
   Genes: k141_5_51

107. Quorum signal AI-2 exporter
   (2R,4S)-2-methyl-2,3,3,4-tetrahydroxytetrahydrofuran [cytosol] → (2R,4S)-2-methyl-2,3,3,4-tetrahydroxytetrahydrofuran [periplasm]

108. L-alanine transport via ABC system (periplasm)
   L-Alanine [periplasm] + ATP [cytosol] + H2O [cytosol] → ADP [cytosol] + L-Alanine [cytosol] + H+ [cytosol] + Phosphate [cytosol]
   Genes: (k141_34_14 and k141_34_15 and k141_34_16 and k141_34_17) or (k141_34_14 and k141_34_15 and k141_34_16 and k141_34_17 and k141_34_18)

109. L-alanine export via facilited diffusion
   L-Alanine [cytosol] → L-Alanine [periplasm]

110. L-alanine transport in via sodium symport (periplasm)
   L-Alanine [periplasm] + Sodium [periplasm] → L-Alanine [cytosol] + Sodium [cytosol]
   Genes: k141_59_24

111. L-arabinose transport via ABC system (periplasm), EC 3.6.3.17
   L-Arabinose [periplasm] + ATP [cytosol] + H2O [cytosol] → ADP [cytosol] + L-Arabinose [cytosol] + H+ [cytosol] + Phosphate [cytosol]
   Genes: k141_72_250

112. L-arabinose transport via proton antiport (periplasm)
   L-Arabinose [cytosol] + H+ [periplasm] → L-Arabinose [periplasm] + H+ [cytosol]

113. Chromate transport via ABC system (periplasm)
   ATP [cytosol] + Chromate [periplasm] + H2O [cytosol] → ADP [cytosol] + Chromate [cytosol] + H+ [cytosol] + Phosphate [cytosol]
   Genes: k141_37_91 or k141_59_31

114. Chromate transport out via proton antiport (cytoplasm to periplasm)
   Chromate [cytosol] + H+ [periplasm] → Chromate [periplasm] + H+ [cytosol]
   Genes: k141_72_216

115. L-cysteine export via ABC system (cytoplasm to periplasm), EC 3.6.3.21
   ATP [cytosol] + L-Cysteine [cytosol] + H2O [cytosol] → ADP [cytosol] + L-Cysteine [periplasm] + H+ [cytosol] + Phosphate [cytosol]
   Genes: (k141_38_16 and k141_38_17) or (k141_38_17 and k141_51_127) or (k141_38_17 and k141_86_47) or (k141_47_36 and k141_86_47)

116. L-cysteine uptake via ABC system (periplasm), EC 3.6.3.21
   ATP [cytosol] + L-Cysteine [periplasm] + H2O [cytosol] → ADP [cytosol] + L-Cysteine [cytosol] + H+ [cytosol] + Phosphate [cytosol]
   Genes: (k141_47_101 and k141_72_176) or (k141_72_175 and k141_72_176)

117. D-arabinose transport via ABC system (periplasm)
   D Arabinose [periplasm] + ATP [cytosol] + H2O [cytosol] → ADP [cytosol] + D Arabinose [cytosol] + H+ [cytosol] + Phosphate [cytosol]
   Genes: k141_72_250

118. D-arabinose transport via proton antiport (periplasm)
   D Arabinose [cytosol] + H+ [periplasm] → D Arabinose [periplasm] + H+ [cytosol]

119. Glycine betaine transport via ABC system (periplasm)
   ATP [cytosol] + Glycine betaine [periplasm] + H2O [cytosol] → ADP [cytosol] + Glycine betaine [cytosol] + H+ [cytosol] + Phosphate [cytosol]
   Genes: k141_59_31 or k141_72_179 or (k141_59_30 and k141_59_31)

120. Glycine betaine transport via proton antiport (periplasm)
   Glycine betaine [cytosol] + H+ [periplasm] → Glycine betaine [periplasm] + H+ [cytosol]

121. Glycine transport in via sodium symport (periplasm)
   Glycine [periplasm] + Sodium [periplasm] → Glycine [cytosol] + Sodium [cytosol]
   Genes: k141_59_24

122. Glycine transport via facillitated diffusion
   Glycine [cytosol] ⇌ Glycine [periplasm]

123. Glutathione export via ABC system (cytoplasm to periplasm)
   ATP [cytosol] + Reduced glutathione [cytosol] + H2O [cytosol] → ADP [cytosol] + Reduced glutathione [periplasm] + H+ [cytosol] + Phosphate [cytosol]
   Genes: k141_47_36 or (k141_38_16 and k141_38_17) or (k141_38_17 and k141_51_127) or (k141_38_17 and k141_86_47) or (k141_47_36 and k141_86_47)

124. Reduced glutathione via ABC system (periplasm)
   ATP [cytosol] + Reduced glutathione [periplasm] + H2O [cytosol] → ADP [cytosol] + Reduced glutathione [cytosol] + H+ [cytosol] + Phosphate [cytosol]
   Genes: (k141_23_31 and k141_23_32) or (k141_23_30 and k141_23_31 and k141_23_32)

125. L-isoleucine transport via ABC system (periplasm)
   ATP [cytosol] + H2O [cytosol] + L-Isoleucine [periplasm] → ADP [cytosol] + H+ [cytosol] + L-Isoleucine [cytosol] + Phosphate [cytosol]
   Genes: k141_72_175 or (k141_34_14 and k141_34_15 and k141_34_16 and k141_34_17) or (k141_34_14 and k141_34_15 and k141_34_16 and k141_34_17 and k141_34_18)

126. L-isoleucine transport out via proton antiport (periplasm)
   H+ [periplasm] + L-Isoleucine [cytosol] → H+ [cytosol] + L-Isoleucine [periplasm]

127. L-isoleucine reversible transport via proton symport (periplasm)
   H+ [periplasm] + L-Isoleucine [periplasm] → H+ [cytosol] + L-Isoleucine [cytosol]
   Genes: k141_58_48

128. Manganese transport in via permease (no H+)
   Manganese [cytosol] → Manganese [periplasm]
   Genes: k141_35_11

129. Manganese (Mn+2) transport in via proton symport (periplasm)
   H+ [periplasm] + Manganese [periplasm] → H+ [cytosol] + Manganese [cytosol]
   Genes: k141_42_23

130. Spermidine transport via ABC system (periplasm), EC 3.6.3.31
   ATP [cytosol] + H2O [cytosol] + Spermidine [periplasm] → ADP [cytosol] + H+ [cytosol] + Phosphate [cytosol] + Spermidine [cytosol]
   Genes: k141_37_91 or k141_47_128 or (k141_37_91 and k141_47_127) or (k141_47_127 and k141_47_128)

131. Spermidine transport out via proton antiport (periplasm)
   H+ [periplasm] + Spermidine [cytosol] → H+ [cytosol] + Spermidine [periplasm]

132. Uracil transport in via proton symport (periplasm)
   H+ [periplasm] + Uracil [periplasm] → H+ [cytosol] + Uracil [cytosol]
   Genes: k141_2_104

133. Uracil export via facillitated diffusion (periplasm)
   Uracil [cytosol] → Uracil [periplasm]